# Biosynthesis of cofactors - Hymenobacter sp. BT18
KEGG pathway hrs01240
Organism: Hymenobacter sp. BT18 (Prokaryotes > Bacteria > Bacteroidota > Hymenobacter)
Derived from the reference map by orthology, which does not show that the pathway is active here.
Class: Pathway map

Heme biosynthesis, plants and bacteria, glutamate => heme (module M00121, complete in this genome):
(1) L-Glutamate => L-Glutamyl-tRNA(Glu). tRNA(Glu) + L-Glutamate + ATP <=> L-Glutamyl-tRNA(Glu) + Diphosphate + AMP (R05578, EC 6.1.1.17). Catalysed by glutamyl-tRNA synthetase: HER32_10130.
(2) L-Glutamyl-tRNA(Glu) => (S)-4-Amino-5-oxopentanoate. L-Glutamyl-tRNA(Glu) + NADPH + H+ <=> (S)-4-Amino-5-oxopentanoate + tRNA(Glu) + NADP+ (R04109, EC 1.2.1.70). Catalysed by glutamyl-tRNA reductase: HER32_09800.
(3) (S)-4-Amino-5-oxopentanoate => 5-Aminolevulinate. 5-Aminolevulinate <=> (S)-4-Amino-5-oxopentanoate (R02272, EC 5.4.3.8). Catalysed by glutamate-1-semialdehyde 2,1-aminomutase: hemL (HER32_18305).
(4) 5-Aminolevulinate => Porphobilinogen. 2 5-Aminolevulinate <=> Porphobilinogen + 2 H2O (R00036, EC 4.2.1.24). Catalysed by porphobilinogen synthase: hemB (HER32_08860).
(5) Porphobilinogen => Hydroxymethylbilane. 4 Porphobilinogen + H2O <=> Hydroxymethylbilane + 4 Ammonia (R00084, EC 2.5.1.61). Catalysed by hydroxymethylbilane synthase: hemC (HER32_07065).
(6) Hydroxymethylbilane => Uroporphyrinogen III. Hydroxymethylbilane <=> Uroporphyrinogen III + H2O (R03165, EC 4.2.1.75). Catalysed by uroporphyrinogen-III synthase: HER32_12440.
(7) Uroporphyrinogen III => Coproporphyrinogen III. Uroporphyrinogen III <=> Coproporphyrinogen III + 4 CO2 (R03197, EC 4.1.1.37). Catalysed by uroporphyrinogen decarboxylase: hemE (HER32_16255).
(8) Coproporphyrinogen III => Protoporphyrinogen IX. Coproporphyrinogen III + Oxygen <=> Protoporphyrinogen IX + 2 CO2 + 2 H2O (R03220, EC 1.3.3.3). Catalysed by coproporphyrinogen III oxidase: hemF (HER32_00915), hemF (HER32_14430).
(9) Protoporphyrinogen IX => Protoporphyrin. Protoporphyrinogen IX + 3 Oxygen <=> Protoporphyrin + 3 Hydrogen peroxide (R03222, EC 1.3.3.4). Catalysed by protoporphyrinogen/coproporphyrinogen III oxidase: hemG (HER32_05065).
(10) Protoporphyrin => Heme. Protoporphyrin + Fe2+ <=> Heme + 2 H+ (R00310, EC 4.98.1.1). Catalysed by protoporphyrin/coproporphyrin ferrochelatase: hemH (HER32_12945).

Tetrahydrofolate biosynthesis, GTP => THF (module M00126, complete in this genome):
(1) GTP => Formamidopyrimidine nucleoside triphosphate. GTP + H2O <=> Formamidopyrimidine nucleoside triphosphate (R00428, EC 3.5.4.16). Catalysed by GTP cyclohydrolase IA: folE (HER32_06230).
(2) Formamidopyrimidine nucleoside triphosphate => 2,5-Diaminopyrimidine nucleoside triphosphate. Formamidopyrimidine nucleoside triphosphate + H2O <=> 2,5-Diaminopyrimidine nucleoside triphosphate + Formate (R05046, EC 3.5.4.16). Catalysed by GTP cyclohydrolase IA: folE.
(3) 2,5-Diaminopyrimidine nucleoside triphosphate <=> 2,5-Diamino-6-(5'-triphosphoryl-3',4'-trihydroxy-2'-oxopentyl)-amino-4-oxopyrimidine (R05048, EC 3.5.4.16). Catalysed by GTP cyclohydrolase IA: folE.
(4) 2,5-Diamino-6-(5'-triphosphoryl-3',4'-trihydroxy-2'-oxopentyl)-amino-4-oxopyrimidine => 7,8-Dihydroneopterin 3'-triphosphate. 7,8-Dihydroneopterin 3'-triphosphate + H2O <=> 2,5-Diamino-6-(5'-triphosphoryl-3',4'-trihydroxy-2'-oxopentyl)-amino-4-oxopyrimidine (R04639, EC 3.5.4.16). Catalysed by GTP cyclohydrolase IA: folE.
(5) 7,8-Dihydroneopterin 3'-triphosphate => Dihydroneopterin phosphate. Reaction R04638. No gene is listed for this step.
(6) Dihydroneopterin phosphate => 7,8-Dihydroneopterin. Reaction R04621. No gene is listed for this step.
  Alternative to steps 5-6: 7,8-Dihydroneopterin 3'-triphosphate => 7,8-Dihydroneopterin. 7,8-Dihydroneopterin 3'-triphosphate + 3 H2O <=> 7,8-Dihydroneopterin + 3 Orthophosphate (R04620, EC 3.1.3.1). Catalysed by alkaline phosphatase D: HER32_03280.
(7) 7,8-Dihydroneopterin => 6-(Hydroxymethyl)-7,8-dihydropterin. 7,8-Dihydroneopterin <=> Glycolaldehyde + 6-(Hydroxymethyl)-7,8-dihydropterin (R03504, EC 4.1.2.25). Catalysed by 7,8-dihydroneopterin aldolase/epimerase/oxygenase: folB (HER32_06095).
(8) 6-(Hydroxymethyl)-7,8-dihydropterin => 6-Hydroxymethyl-7,8-dihydropterin diphosphate. ATP + 6-(Hydroxymethyl)-7,8-dihydropterin <=> AMP + 6-Hydroxymethyl-7,8-dihydropterin diphosphate (R03503, EC 2.7.6.3). Catalysed by 2-amino-4-hydroxy-6-hydroxymethyldihydropteridine diphosphokinase: folK (HER32_17130).
(9) From the product of step 7: 6-(Hydroxymethyl)-7,8-dihydropterin => Dihydropteroate. 6-(Hydroxymethyl)-7,8-dihydropterin + 4-Aminobenzoate <=> Dihydropteroate + H2O (R03066, EC 2.5.1.15). Catalysed by dihydropteroate synthase: folP (HER32_11435).
(10) From the product of step 8: 6-Hydroxymethyl-7,8-dihydropterin diphosphate => Dihydropteroate. 6-Hydroxymethyl-7,8-dihydropterin diphosphate + 4-Aminobenzoate <=> Diphosphate + Dihydropteroate (R03067, EC 2.5.1.15). Catalysed by dihydropteroate synthase: folP.
(11) Dihydropteroate => Dihydrofolate. ATP + Dihydropteroate + L-Glutamate <=> ADP + Orthophosphate + Dihydrofolate (R02237, EC 6.3.2.12, 6.3.2.17). Catalysed by dihydrofolate synthase / folylpolyglutamate synthase: HER32_00590.
(12) Dihydrofolate <=> Tetrahydrofolate. Tetrahydrofolate + NAD+ <=> Dihydrofolate + NADH + H+ (R00936, EC 1.5.1.3). Catalysed by dihydrofolate reductase: HER32_03655. Alternatively: Tetrahydrofolate + NADP+ <=> Dihydrofolate + NADPH + H+ (R00939, EC 1.5.1.3). Catalysed by dihydrofolate reductase: HER32_03655.

Pyrimidine ribonucleotide biosynthesis, UMP => UDP/UTP,CDP/CTP (module M00052, complete in this genome):
(1) UMP <=> UDP. ATP + UMP <=> ADP + UDP (R00158, EC 2.7.4.22). Catalysed by uridylate kinase: HER32_07955.
(2) UDP <=> UTP. ATP + UDP <=> ADP + UTP (R00156, EC 2.7.4.6). Catalysed by nucleoside-diphosphate kinase: HER32_13625.
(3) UTP => CTP. ATP + UTP + Ammonia <=> ADP + Orthophosphate + CTP (R00571, EC 6.3.4.2). Catalysed by CTP synthase: HER32_05270. Alternatively: ATP + UTP + L-Glutamine + H2O <=> ADP + Orthophosphate + CTP + L-Glutamate (R00573, EC 6.3.4.2). Catalysed by CTP synthase: HER32_05270.
(4) CTP <=> CDP. ATP + CDP <=> ADP + CTP (R00570, EC 2.7.4.6). Catalysed by nucleoside-diphosphate kinase: HER32_13625.

Coenzyme A biosynthesis, pantothenate => CoA (module M00120, complete in this genome):
(1) Pantothenate => D-4'-Phosphopantothenate. ATP + Pantothenate <=> ADP + D-4'-Phosphopantothenate (R03018, EC 2.7.1.33). Catalysed by type III pantothenate kinase: HER32_10200.
(2) D-4'-Phosphopantothenate => (R)-4'-Phosphopantothenoyl-L-cysteine. CTP + D-4'-Phosphopantothenate + L-Cysteine <=> CMP + Diphosphate + (R)-4'-Phosphopantothenoyl-L-cysteine (R04231, EC 6.3.2.5). Catalysed by phosphopantothenoylcysteine decarboxylase / phosphopantothenate---cysteine ligase: HER32_15750.
(3) (R)-4'-Phosphopantothenoyl-L-cysteine => Pantetheine 4'-phosphate. (R)-4'-Phosphopantothenoyl-L-cysteine <=> Pantetheine 4'-phosphate + CO2 (R03269, EC 4.1.1.36). Catalysed by phosphopantothenoylcysteine decarboxylase: HER32_15745; phosphopantothenoylcysteine decarboxylase / phosphopantothenate---cysteine ligase: HER32_15750.
(4) Pantetheine 4'-phosphate => Dephospho-CoA. ATP + Pantetheine 4'-phosphate <=> Diphosphate + Dephospho-CoA (R03035, EC 2.7.7.3). Catalysed by pantetheine-phosphate adenylyltransferase: coaD (HER32_04350).
(5) Dephospho-CoA => CoA. ATP + Dephospho-CoA <=> ADP + CoA (R00130, EC 2.7.1.24). Catalysed by dephospho-CoA kinase: HER32_09910.

Biotin biosynthesis, pimeloyl-ACP/CoA => biotin (module M00123, complete in this genome):
(1) Pimeloyl-[acyl-carrier protein] => 8-Amino-7-oxononanoate. Pimeloyl-[acyl-carrier protein] + L-Alanine <=> 8-Amino-7-oxononanoate + Acyl-carrier protein + CO2 (R10124, EC 2.3.1.47). Catalysed by 8-amino-7-oxononanoate synthase: HER32_04090.
(2) New starting compound: Pimeloyl-CoA => 8-Amino-7-oxononanoate. Pimeloyl-CoA + L-Alanine <=> 8-Amino-7-oxononanoate + CoA + CO2 (R03210, EC 2.3.1.47). Catalysed by 8-amino-7-oxononanoate synthase: HER32_04090.
(3) 8-Amino-7-oxononanoate => 7,8-Diaminononanoate. S-Adenosyl-L-methionine + 8-Amino-7-oxononanoate <=> S-Adenosyl-4-methylthio-2-oxobutanoate + 7,8-Diaminononanoate (R03231, EC 2.6.1.62). Catalysed by adenosylmethionine---8-amino-7-oxononanoate aminotransferase: bioA (HER32_04100).
(4) 7,8-Diaminononanoate => Dethiobiotin. ATP + 7,8-Diaminononanoate + CO2 <=> ADP + Orthophosphate + Dethiobiotin (R03182, EC 6.3.3.3). Catalysed by dethiobiotin synthetase: bioD (HER32_04095).
(5) Dethiobiotin => Biotin. Dethiobiotin + Sulfur donor + 2 S-Adenosyl-L-methionine + 2 e- + 2 H+ <=> Biotin + 2 L-Methionine + 2 5'-Deoxyadenosine (R01078, EC 2.8.1.6). Catalysed by biotin synthase: bioB (HER32_04075).

Adenine ribonucleotide biosynthesis, IMP => ADP,ATP (module M00049, complete in this genome):
(1) IMP => N6-(1,2-Dicarboxyethyl)-AMP. GTP + IMP + L-Aspartate <=> GDP + Orthophosphate + N6-(1,2-Dicarboxyethyl)-AMP (R01135, EC 6.3.4.4). Catalysed by adenylosuccinate synthase: HER32_05185.
(2) N6-(1,2-Dicarboxyethyl)-AMP => AMP. N6-(1,2-Dicarboxyethyl)-AMP <=> Fumarate + AMP (R01083, EC 4.3.2.2). Catalysed by adenylosuccinate lyase: purB (HER32_05085).
(3) AMP => ADP. ATP + AMP <=> 2 ADP (R00127, EC 2.7.4.3). Catalysed by adenylate kinase: HER32_15630.
(4) ADP => ATP. ATP + NDP <=> ADP + Nucleoside triphosphate (R00331, EC 2.7.4.6). Catalysed by nucleoside-diphosphate kinase: HER32_13625.

Lipoic acid biosynthesis, plants and bacteria, octanoyl-ACP => dihydrolipoyl-E2/H (module M00881, complete in this genome):
(1) Octanoyl-[acp] => [Lipoyl-carrier protein E2]-N6-octanoyl-L-lysine. Octanoyl-[acp] + Lipoyl-carrier protein E2 <=> [Lipoyl-carrier protein E2]-N6-octanoyl-L-lysine + Acyl-carrier protein (R12427, EC 2.3.1.181). Catalysed by lipoyl(octanoyl) transferase: lipB (HER32_12420).
(2) [Lipoyl-carrier protein E2]-N6-octanoyl-L-lysine => Enzyme N6-(dihydrolipoyl)lysine. [Lipoyl-carrier protein E2]-N6-octanoyl-L-lysine + [Fe-S] cluster scaffold protein carrying a [4Fe-4S]2+ cluster + 2 S-Adenosyl-L-methionine + 2 Reduced [2Fe-2S] ferredoxin + 8 H+ <=> Enzyme N6-(dihydrolipoyl)lysine + [Fe-S] cluster scaffold protein + 2 Hydrogen sulfide + 4 Fe2+ + 2 L-Methionine + 2 5'-Deoxyadenosine + 2 Oxidized [2Fe-2S] ferredoxin (R12423, EC 2.8.1.8). Catalysed by lipoyl synthase: lipA (HER32_09400).
(3) From the substrate of step 1: Octanoyl-[acp] => [Glycine cleavage system H]-N6-octanoyl-L-lysine. Octanoyl-[acp] + Glycine cleavage system H <=> [Glycine cleavage system H]-N6-octanoyl-L-lysine + Acyl-carrier protein (R12428, EC 2.3.1.181). Catalysed by lipoyl(octanoyl) transferase: lipB.
(4) [Glycine cleavage system H]-N6-octanoyl-L-lysine => Dihydrolipoylprotein. [Glycine cleavage system H]-N6-octanoyl-L-lysine + [Fe-S] cluster scaffold protein carrying a [4Fe-4S]2+ cluster + 2 S-Adenosyl-L-methionine + 2 Reduced [2Fe-2S] ferredoxin + 8 H+ <=> Dihydrolipoylprotein + [Fe-S] cluster scaffold protein + 2 Hydrogen sulfide + 4 Fe2+ + 2 L-Methionine + 2 5'-Deoxyadenosine + 2 Oxidized [2Fe-2S] ferredoxin (R12424, EC 2.8.1.8). Catalysed by lipoyl synthase: lipA.

Riboflavin biosynthesis, plants and bacteria, GTP => riboflavin/FMN/FAD (module M00125, partly present):
(1) GTP => 2,5-Diamino-6-(5-phospho-D-ribosylamino)pyrimidin-4(3H)-one. GTP + 4 H2O <=> Formate + 2,5-Diamino-6-(5-phospho-D-ribosylamino)pyrimidin-4(3H)-one + 2 Orthophosphate (R00425, EC 3.5.4.25). Catalysed by 3,4-dihydroxy 2-butanone 4-phosphate synthase / GTP cyclohydrolase II: HER32_19745.
(2) 2,5-Diamino-6-(5-phospho-D-ribosylamino)pyrimidin-4(3H)-one => 5-Amino-6-(5'-phosphoribosylamino)uracil. 2,5-Diamino-6-(5-phospho-D-ribosylamino)pyrimidin-4(3H)-one + H2O <=> 5-Amino-6-(5'-phosphoribosylamino)uracil + Ammonia (R03459, EC 3.5.4.26). Catalysed by diaminohydroxyphosphoribosylaminopyrimidine deaminase / 5-amino-6-(5-phosphoribosylamino)uracil reductase: ribD (HER32_09700).
(3) 5-Amino-6-(5'-phosphoribosylamino)uracil => 5-Amino-6-(5'-phospho-D-ribitylamino)uracil. 5-Amino-6-(5'-phospho-D-ribitylamino)uracil + NADP+ <=> 5-Amino-6-(5'-phosphoribosylamino)uracil + NADPH + H+ (R03458, EC 1.1.1.193). Catalysed by diaminohydroxyphosphoribosylaminopyrimidine deaminase / 5-amino-6-(5-phosphoribosylamino)uracil reductase: ribD.
(4) 5-Amino-6-(5'-phospho-D-ribitylamino)uracil => 5-Amino-6-(1-D-ribitylamino)uracil. Reaction R07280. No gene is listed for this step.
(5) New starting compound: D-Ribulose 5-phosphate => L-3,4-Dihydroxybutan-2-one 4-phosphate. D-Ribulose 5-phosphate <=> L-3,4-Dihydroxybutan-2-one 4-phosphate + Formate (R07281, EC 4.1.99.12). Catalysed by 3,4-dihydroxy 2-butanone 4-phosphate synthase / GTP cyclohydrolase II: HER32_19745.
(6) 5-Amino-6-(1-D-ribitylamino)uracil + L-3,4-Dihydroxybutan-2-one 4-phosphate => 6,7-Dimethyl-8-(D-ribityl)lumazine. 5-Amino-6-(1-D-ribitylamino)uracil + L-3,4-Dihydroxybutan-2-one 4-phosphate <=> 6,7-Dimethyl-8-(D-ribityl)lumazine + 2 H2O + Orthophosphate (R04457, EC 2.5.1.78). Catalysed by 6,7-dimethyl-8-ribityllumazine synthase: HER32_10215.
(7) 6,7-Dimethyl-8-(D-ribityl)lumazine => Riboflavin. 2 6,7-Dimethyl-8-(D-ribityl)lumazine <=> Riboflavin + 5-Amino-6-(1-D-ribitylamino)uracil (R00066, EC 2.5.1.9). Catalysed by riboflavin synthase: HER32_00930.
(8) Riboflavin => FMN. ATP + Riboflavin <=> ADP + FMN (R00549, EC 2.7.1.26). Catalysed by riboflavin kinase / FMN adenylyltransferase: HER32_05450.
(9) FMN => FAD. ATP + FMN <=> Diphosphate + FAD (R00161, EC 2.7.7.2). Catalysed by riboflavin kinase / FMN adenylyltransferase: HER32_05450.

Heme biosynthesis, bacteria, glutamyl-tRNA => coproporphyrin III => heme (module M00926, partly present):
(1) L-Glutamyl-tRNA(Glu) => (S)-4-Amino-5-oxopentanoate. Reaction R04109 (HER32_09800), as in step 2 of module M00121.
(2) (S)-4-Amino-5-oxopentanoate => 5-Aminolevulinate. Reaction R02272 (hemL), as in step 3 of module M00121.
(3) 5-Aminolevulinate => Porphobilinogen. Reaction R00036 (hemB), as in step 4 of module M00121.
(4) Porphobilinogen => Hydroxymethylbilane. Reaction R00084 (hemC), as in step 5 of module M00121.
(5) Hydroxymethylbilane => Uroporphyrinogen III. Reaction R03165 (HER32_12440), as in step 6 of module M00121.
(6) Uroporphyrinogen III => Coproporphyrinogen III. Reaction R03197 (hemE), as in step 7 of module M00121.
(7) Coproporphyrinogen III => Coproporphyrin III. Coproporphyrinogen III + 3 Oxygen <=> Coproporphyrin III + 3 Hydrogen peroxide (R04178, EC 1.3.3.15). Catalysed by protoporphyrinogen/coproporphyrinogen III oxidase: hemG.
(8) Coproporphyrin III => Fe-coproporphyrin III. Fe-coproporphyrin III + 2 H+ <=> Coproporphyrin III + Fe2+ (R11329, EC 4.99.1.9). Catalysed by protoporphyrin/coproporphyrin ferrochelatase: hemH.
(9) Fe-coproporphyrin III => Heme. Reaction R11522. No gene is listed for this step.

De novo pyrimidine biosynthesis, glutamine (+ PRPP) => UMP (module M00051, partly present):
(1) L-Glutamine => Carbamoyl phosphate. 2 ATP + L-Glutamine + HCO3- + H2O <=> 2 ADP + Orthophosphate + L-Glutamate + Carbamoyl phosphate (R00575, EC 6.3.5.5). Catalysed by carbamoyl-phosphate synthase large subunit: carB (HER32_00470), carB (HER32_16435); carbamoyl-phosphate synthase small subunit: carA (HER32_00475), carA (HER32_16430).
(2) Carbamoyl phosphate => N-Carbamoyl-L-aspartate. Carbamoyl phosphate + L-Aspartate <=> Orthophosphate + N-Carbamoyl-L-aspartate (R01397, EC 2.1.3.2). Catalysed by aspartate carbamoyltransferase catalytic subunit: HER32_00495.
(3) N-Carbamoyl-L-aspartate => (S)-Dihydroorotate. (S)-Dihydroorotate + H2O <=> N-Carbamoyl-L-aspartate (R01993, EC 3.5.2.3). Catalysed by dihydroorotase: HER32_00490.
(4) (S)-Dihydroorotate => Orotate. (S)-Dihydroorotate + Quinone <=> Orotate + Hydroquinone (R01868, EC 1.3.5.2). Catalysed by dihydroorotate dehydrogenase: HER32_13240. Alternatively: (S)-Dihydroorotate + NAD+ <=> Orotate + H+ + NADH (R01869, EC 1.3.1.14). Catalysed by dihydroorotate dehydrogenase (NAD+) catalytic subunit: HER32_11725.
(5) Orotate + 5-Phospho-alpha-D-ribose 1-diphosphate => Orotidine 5'-phosphate. Orotidine 5'-phosphate + Diphosphate <=> Orotate + 5-Phospho-alpha-D-ribose 1-diphosphate (R01870, EC 2.4.2.10). Catalysed by orotate phosphoribosyltransferase: HER32_11735.
(6) Orotidine 5'-phosphate => UMP. Orotidine 5'-phosphate <=> UMP + CO2 (R00965, EC 4.1.1.23). Catalysed by orotidine-5'-phosphate decarboxylase: pyrF (HER32_11730).

Menaquinone biosynthesis, chorismate (+ polyprenyl-PP) => menaquinol (module M00116, partly present):
(1) Chorismate <=> Isochorismate. Reaction R01717. No gene is listed for this step.
(2) Isochorismate => 2-Succinyl-5-enolpyruvyl-6-hydroxy-3-cyclohexene-1-carboxylate. Isochorismate + 2-Oxoglutarate <=> 2-Succinyl-5-enolpyruvyl-6-hydroxy-3-cyclohexene-1-carboxylate + CO2 (R08165, EC 2.2.1.9). Catalysed by 2-succinyl-5-enolpyruvyl-6-hydroxy-3-cyclohexene-1-carboxylate synthase: menD (HER32_04590).
(3) 2-Succinyl-5-enolpyruvyl-6-hydroxy-3-cyclohexene-1-carboxylate => (1R,6R)-6-Hydroxy-2-succinylcyclohexa-2,4-diene-1-carboxylate. Reaction R08166. No gene is listed for this step.
(4) (1R,6R)-6-Hydroxy-2-succinylcyclohexa-2,4-diene-1-carboxylate => 2-Succinylbenzoate. 2-Succinylbenzoate + H2O <=> (1R,6R)-6-Hydroxy-2-succinylcyclohexa-2,4-diene-1-carboxylate (R04031, EC 4.2.1.113). Catalysed by o-succinylbenzoate synthase: HER32_03805.
(5) 2-Succinylbenzoate => 2-Succinylbenzoyl-CoA. ATP + 2-Succinylbenzoate + CoA <=> AMP + Diphosphate + 2-Succinylbenzoyl-CoA (R04030, EC 6.2.1.26). Catalysed by o-succinylbenzoate---CoA ligase: HER32_04610.
(6) 2-Succinylbenzoyl-CoA => 1,4-Dihydroxy-2-naphthoyl-CoA. 2-Succinylbenzoyl-CoA <=> 1,4-Dihydroxy-2-naphthoyl-CoA + H2O (R07263, EC 4.1.3.36). Catalysed by naphthoate synthase: menB (HER32_04595).
(7) 1,4-Dihydroxy-2-naphthoyl-CoA => 1,4-Dihydroxy-2-naphthoate. 1,4-Dihydroxy-2-naphthoyl-CoA + H2O <=> 1,4-Dihydroxy-2-naphthoate + CoA (R07262, EC 3.1.2.28). Catalysed by 1,4-dihydroxy-2-naphthoyl-CoA hydrolase: HER32_04580.
(8) 1,4-Dihydroxy-2-naphthoate + all-trans-Polyprenyl diphosphate => Demethylmenaquinol. all-trans-Polyprenyl diphosphate + 1,4-Dihydroxy-2-naphthoate <=> Demethylmenaquinol + Diphosphate + CO2 (R10757, EC 2.5.1.74). Catalysed by 1,4-dihydroxy-2-naphthoate polyprenyltransferase: HER32_05015.
(9) Demethylmenaquinol => Menaquinol. Demethylmenaquinol + S-Adenosyl-L-methionine <=> Menaquinol + S-Adenosyl-L-homocysteine (R09736, EC 2.1.1.163). Catalysed by demethylmenaquinone methyltransferase / 2-methoxy-6-polyprenyl-1,4-benzoquinol methylase: ubiE (HER32_19300).

Siroheme biosynthesis, glutamyl-tRNA => siroheme (module M00846, partly present):
(1) L-Glutamyl-tRNA(Glu) => (S)-4-Amino-5-oxopentanoate. Reaction R04109 (HER32_09800), as in step 2 of module M00121.
(2) (S)-4-Amino-5-oxopentanoate => 5-Aminolevulinate. Reaction R02272 (hemL), as in step 3 of module M00121.
(3) 5-Aminolevulinate => Porphobilinogen. Reaction R00036 (hemB), as in step 4 of module M00121.
(4) Porphobilinogen => Hydroxymethylbilane. Reaction R00084 (hemC), as in step 5 of module M00121.
(5) Hydroxymethylbilane => Uroporphyrinogen III. Reaction R03165 (HER32_12440), as in step 6 of module M00121.
(6) Uroporphyrinogen III => Precorrin 2. 2 S-Adenosyl-L-methionine + Uroporphyrinogen III <=> 2 S-Adenosyl-L-homocysteine + Precorrin 2 (R03194, EC 2.1.1.107). Catalysed by uroporphyrin-III C-methyltransferase: cobA (HER32_13910), cobA (HER32_18445).
(7) Precorrin 2 => Sirohydrochlorin. Precorrin 2 + NAD+ <=> Sirohydrochlorin + NADH + H+ (R03947, EC 1.3.1.76). Catalysed by precorrin-2 dehydrogenase: HER32_13905.
(8) Sirohydrochlorin => Siroheme. Reaction R02864. No gene is listed for this step.

NAD biosynthesis, tryptophan => quinolinate => NAD (module M00912, partly present):
(1) L-Tryptophan => L-Formylkynurenine. L-Tryptophan + Oxygen <=> L-Formylkynurenine (R00678, EC 1.13.11.11). Catalysed by tryptophan 2,3-dioxygenase: HER32_00835.
(2) L-Formylkynurenine => L-Kynurenine. Reaction R01959. No gene is listed for this step.
(3) L-Kynurenine => 3-Hydroxy-L-kynurenine. L-Kynurenine + Oxygen + NADPH + H+ <=> 3-Hydroxy-L-kynurenine + NADP+ + H2O (R01960, EC 1.14.13.9). Catalysed by kynurenine 3-monooxygenase: HER32_09505.
(4) 3-Hydroxy-L-kynurenine => 3-Hydroxyanthranilate. 3-Hydroxy-L-kynurenine + H2O <=> 3-Hydroxyanthranilate + L-Alanine (R02668, EC 3.7.1.3). Catalysed by kynureninase: kynU (HER32_09525).
(5) 3-Hydroxyanthranilate => 2-Amino-3-carboxymuconate semialdehyde. 3-Hydroxyanthranilate + Oxygen <=> 2-Amino-3-carboxymuconate semialdehyde (R02665, EC 1.13.11.6). Catalysed by 3-hydroxyanthranilate 3,4-dioxygenase: HER32_09565.
(6) 2-Amino-3-carboxymuconate semialdehyde => Quinolinate. Quinolinate + H2O <=> 2-Amino-3-carboxymuconate semialdehyde (R04293). Non-enzymatic.
(7) Quinolinate => Nicotinate D-ribonucleotide. Nicotinate D-ribonucleotide + Diphosphate + CO2 <=> Quinolinate + 5-Phospho-alpha-D-ribose 1-diphosphate (R03348, EC 2.4.2.19). Catalysed by nicotinate-nucleotide pyrophosphorylase (carboxylating): nadC (HER32_10965).
(8) Nicotinate D-ribonucleotide => Deamino-NAD+. ATP + Nicotinate D-ribonucleotide <=> Diphosphate + Deamino-NAD+ (R03005, EC 2.7.7.18). Catalysed by nicotinate-nucleotide adenylyltransferase: HER32_07965.
(9) Deamino-NAD+ => NAD+. ATP + Deamino-NAD+ + L-Glutamine + H2O <=> AMP + Diphosphate + NAD+ + L-Glutamate (R00257, EC 6.3.5.1). Catalysed by NAD+ synthase (glutamine-hydrolysing): nadE (HER32_15120).

Pimeloyl-ACP biosynthesis, BioC-BioH pathway, malonyl-ACP => pimeloyl-ACP (module M00572, partly present):
(1) Malonyl-[acyl-carrier protein] => Malonyl-[acp] methyl ester. Reaction R09543. No gene is listed for this step.
(2) Malonyl-[acp] methyl ester => 3-Ketoglutaryl-[acp] methyl ester. Malonyl-[acp] methyl ester + Malonyl-[acyl-carrier protein] <=> 3-Ketoglutaryl-[acp] methyl ester + CO2 + Acyl-carrier protein (R10115, EC 2.3.1.179). Catalysed by 3-oxoacyl-[acyl-carrier-protein] synthase II: HER32_04105, fabF (HER32_15110).
(3) 3-Ketoglutaryl-[acp] methyl ester => 3-Hydroxyglutaryl-[acp] methyl ester. 3-Ketoglutaryl-[acp] methyl ester + NADPH + H+ <=> 3-Hydroxyglutaryl-[acp] methyl ester + NADP+ (R10116, EC 1.1.1.100). Catalysed by 3-oxoacyl-[acyl-carrier protein] reductase: HER32_09570, fabG (HER32_16365), HER32_18175.
(4) 3-Hydroxyglutaryl-[acp] methyl ester => Enoylglutaryl-[acp] methyl ester. Reaction R10117. No gene is listed for this step.
(5) Enoylglutaryl-[acp] methyl ester => Glutaryl-[acp] methyl ester. Enoylglutaryl-[acp] methyl ester + NADPH + H+ <=> Glutaryl-[acp] methyl ester + NADP+ (R10118, EC 1.3.1.10). Catalysed by enoyl-[acyl-carrier protein] reductase I: HER32_15765.
(6) Glutaryl-[acp] methyl ester => 3-Ketopimeloyl-[acp] methyl ester. Glutaryl-[acp] methyl ester + Malonyl-[acyl-carrier protein] <=> 3-Ketopimeloyl-[acp] methyl ester + CO2 + Acyl-carrier protein (R10119, EC 2.3.1.179). Catalysed by 3-oxoacyl-[acyl-carrier-protein] synthase II: HER32_04105, fabF.
(7) 3-Ketopimeloyl-[acp] methyl ester => 3-Hydroxypimeloyl-[acp] methyl ester. 3-Ketopimeloyl-[acp] methyl ester + NADPH + H+ <=> 3-Hydroxypimeloyl-[acp] methyl ester + NADP+ (R10120, EC 1.1.1.100). Catalysed by 3-oxoacyl-[acyl-carrier protein] reductase: HER32_09570, fabG, HER32_18175.
(8) 3-Hydroxypimeloyl-[acp] methyl ester => Enoylpimeloyl-[acp] methyl ester. Reaction R10121. No gene is listed for this step.
(9) Enoylpimeloyl-[acp] methyl ester => Pimeloyl-[acyl-carrier protein] methyl ester. Enoylpimeloyl-[acp] methyl ester + NADPH + H+ <=> Pimeloyl-[acyl-carrier protein] methyl ester + NADP+ (R10122, EC 1.3.1.10). Catalysed by enoyl-[acyl-carrier protein] reductase I: HER32_15765.
(10) Pimeloyl-[acyl-carrier protein] methyl ester => Pimeloyl-[acyl-carrier protein]. Reaction R09725. No gene is listed for this step.

Pantothenate biosynthesis, valine/L-aspartate => pantothenate (module M00119, partly present):
(1) L-Valine <=> 3-Methyl-2-oxobutanoic acid. L-Valine + 2-Oxoglutarate <=> 3-Methyl-2-oxobutanoic acid + L-Glutamate (R01214, EC 2.6.1.42). Catalysed by branched-chain amino acid aminotransferase: HER32_01055, HER32_04645, HER32_05825.
(2) 3-Methyl-2-oxobutanoic acid => 2-Dehydropantoate. 5,10-Methylenetetrahydrofolate + 3-Methyl-2-oxobutanoic acid + H2O <=> Tetrahydrofolate + 2-Dehydropantoate (R01226, EC 2.1.2.11). Catalysed by 3-methyl-2-oxobutanoate hydroxymethyltransferase: panB (HER32_06170).
(3) 2-Dehydropantoate => (R)-Pantoate. Reaction R02472. No gene is listed for this step.
(4) New starting compound: L-Aspartate => beta-Alanine. L-Aspartate <=> beta-Alanine + CO2 (R00489, EC 4.1.1.11). Catalysed by aspartate 1-decarboxylase: HER32_10085.
(5) (R)-Pantoate + beta-Alanine => Pantothenate. ATP + (R)-Pantoate + beta-Alanine <=> AMP + Diphosphate + Pantothenate (R02473, EC 6.3.2.1). Catalysed by pantoate--beta-alanine ligase: HER32_10090.

Molybdenum cofactor biosynthesis, GTP => molybdenum cofactor (module M00880, partly present):
(1) GTP => (8S)-3',8-Cyclo-7,8-dihydroguanosine 5'-triphosphate. GTP + S-Adenosyl-L-methionine + Reduced acceptor <=> (8S)-3',8-Cyclo-7,8-dihydroguanosine 5'-triphosphate + 5'-Deoxyadenosine + L-Methionine + Acceptor (R09394, EC 4.1.99.22). Catalysed by GTP 3',8-cyclase: moaA (HER32_09105).
(2) (8S)-3',8-Cyclo-7,8-dihydroguanosine 5'-triphosphate => Precursor Z. (8S)-3',8-Cyclo-7,8-dihydroguanosine 5'-triphosphate + H2O <=> Precursor Z + Diphosphate (R11372, EC 4.6.1.17). Catalysed by cyclic pyranopterin monophosphate synthase: moaC (HER32_09080).
(3) Precursor Z => Molybdopterin. Precursor Z + 2 Thiocarboxy-[sulfur-carrier protein] <=> Molybdopterin + 2 Sulfur-carrier protein (R09395, EC 2.8.1.12). Catalysed by molybdopterin synthase catalytic subunit: HER32_09095.
(4) Molybdopterin => Adenylated molybdopterin. Reaction R09726. No gene is listed for this step.
(5) Adenylated molybdopterin => Molybdoenzyme molybdenum cofactor. Adenylated molybdopterin + Molybdate <=> Molybdoenzyme molybdenum cofactor + AMP + H2O (R09735, EC 2.10.1.1). Catalysed by molybdopterin molybdotransferase: HER32_09075.

Coenzyme M biosynthesis (module M00358, partly present):
(1) Phosphoenolpyruvate => (2R)-O-Phospho-3-sulfolactate. (2R)-O-Phospho-3-sulfolactate <=> Sulfite + Phosphoenolpyruvate (R07476, EC 4.4.1.19). Catalysed by phosphosulfolactate synthase: HER32_08165.
(2) (2R)-O-Phospho-3-sulfolactate => (2R)-3-Sulfolactate. (2R)-O-Phospho-3-sulfolactate + H2O <=> (2R)-3-Sulfolactate + Orthophosphate (R05789, EC 3.1.3.71). Catalysed by 2-phosphosulfolactate phosphatase: HER32_05760.
(3) (2R)-3-Sulfolactate => 3-Sulfopyruvate. (2R)-3-Sulfolactate + NAD+ <=> 3-Sulfopyruvate + NADH + H+ (R07136, EC 1.1.1.337). Catalysed by L-2-hydroxycarboxylate dehydrogenase (NAD+): HER32_07605.
(4) 3-Sulfopyruvate => Sulfoacetaldehyde. Reaction R05774. No gene is listed for this step.
(5) Sulfoacetaldehyde => Coenzyme M. Reaction R09153. No gene is listed for this step.

C1-unit interconversion, prokaryotes (module M00140, partly present):
(1) Tetrahydrofolate => 5,10-Methylenetetrahydrofolate. 5,10-Methylenetetrahydrofolate + Glycine + H2O <=> Tetrahydrofolate + L-Serine (R00945, EC 2.1.2.1). Catalysed by glycine hydroxymethyltransferase: HER32_10615.
(2) 5,10-Methylenetetrahydrofolate <=> 5,10-Methenyltetrahydrofolate. 5,10-Methylenetetrahydrofolate + NADP+ <=> 5,10-Methenyltetrahydrofolate + NADPH (R01220, EC 1.5.1.5). Catalysed by methylenetetrahydrofolate dehydrogenase (NADP+) / methenyltetrahydrofolate cyclohydrolase: HER32_20090.
(3) 5,10-Methenyltetrahydrofolate <=> 10-Formyltetrahydrofolate. 5,10-Methenyltetrahydrofolate + H2O <=> 10-Formyltetrahydrofolate + H+ (R01655, EC 3.5.4.9). Catalysed by methylenetetrahydrofolate dehydrogenase (NADP+) / methenyltetrahydrofolate cyclohydrolase: HER32_20090.
(4) 10-Formyltetrahydrofolate => Tetrahydrofolate. Reaction R00943. No gene is listed for this step.

Further reactions:
  Thiamin monophosphate => Thiamin diphosphate. ATP + Thiamin monophosphate <=> ADP + Thiamin diphosphate (R00617, EC 2.7.4.16). Catalysed by thiamine-monophosphate kinase: thiL (HER32_03580).
  2-Methoxy-6-all-trans-polyprenyl-1,4-benzoquinol => 5-Methoxy-2-methyl-3-(all-trans-polyprenyl)benzene-1,4-diol. S-Adenosyl-L-methionine + 2-Methoxy-6-all-trans-polyprenyl-1,4-benzoquinol <=> S-Adenosyl-L-homocysteine + 5-Methoxy-2-methyl-3-(all-trans-polyprenyl)benzene-1,4-diol (R09737, EC 2.1.1.201). Catalysed by demethylmenaquinone methyltransferase / 2-methoxy-6-polyprenyl-1,4-benzoquinol methylase: ubiE.
  Cob(II)yrinate a,c diamide => Adenosyl cobyrinate a,c diamide. 2 ATP + 2 Cob(II)yrinate a,c diamide + [Reduced NADPH---hemoprotein reductase] <=> 2 Triphosphate + 2 Adenosyl cobyrinate a,c diamide + [Oxidized NADPH---hemoprotein reductase] (R12184, EC 2.5.1.17). Catalysed by cob(I)alamin adenosyltransferase: HER32_05820.
  D-Fructose 6-phosphate => D-Mannose 6-phosphate. D-Mannose 6-phosphate <=> D-Fructose 6-phosphate (R00772, EC 5.3.1.8). Catalysed by mannose-6-phosphate isomerase: HER32_02560, HER32_17690.
  UDP-glucose => UDP-glucuronate. UDP-glucose + H2O + 2 NAD+ <=> UDP-glucuronate + 2 NADH + 2 H+ (R00286, EC 1.1.1.22). Catalysed by UDPglucose 6-dehydrogenase: HER32_15530.
  2-Oxo-3-hydroxy-4-phosphobutanoate <=> O-Phospho-4-hydroxy-L-threonine. O-Phospho-4-hydroxy-L-threonine + 2-Oxoglutarate <=> 2-Oxo-3-hydroxy-4-phosphobutanoate + L-Glutamate (R05085, EC 2.6.1.52). Catalysed by phosphoserine aminotransferase: HER32_19360.
  3-Amino-2-oxopropyl phosphate => Pyridoxine phosphate. 3-Amino-2-oxopropyl phosphate + 1-Deoxy-D-xylulose 5-phosphate <=> Pyridoxine phosphate + Orthophosphate + 2 H2O (R05838, EC 2.6.99.2). Catalysed by pyridoxine 5-phosphate synthase: HER32_12775.
  Pyridoxine phosphate => Pyridoxal phosphate. Pyridoxine phosphate + Oxygen <=> Hydrogen peroxide + Pyridoxal phosphate (R00278, EC 1.4.3.5). Catalysed by pyridoxamine 5'-phosphate oxidase: pdxH (HER32_00780).
  Futalosine => Dehypoxanthine futalosine. Futalosine + H2O <=> Dehypoxanthine futalosine + Hypoxanthine (R08587, EC 3.2.2.26). Catalysed by futalosine hydrolase: HER32_15325.
  3-Aminopropanal => beta-Alanine. 3-Aminopropanal + NAD+ + H2O <=> beta-Alanine + NADH + H+ (R00904, EC 1.2.1.3). Catalysed by aldehyde dehydrogenase (NAD+): HER32_11635.
  8-Amino-7-(carboxyamino)nonanoate => Dethiobiotin. 8-Amino-7-(carboxyamino)nonanoate + ATP <=> Dethiobiotin + ADP + Orthophosphate (R12934, EC 6.3.3.3). Catalysed by dethiobiotin synthetase: bioD.
  Chorismate => 4-Amino-4-deoxychorismate. Chorismate + L-Glutamine <=> 4-Amino-4-deoxychorismate + L-Glutamate (R01716, EC 2.6.1.85). Catalysed by para-aminobenzoate synthetase component I: HER32_01515.
  Phylloquinone => Phylloquinol. Phylloquinone + NADH + H+ <=> Phylloquinol + NAD+ (R03816, EC 1.6.5.2). Catalysed by NAD(P)H dehydrogenase (quinone): HER32_03535.
  Heme => Heme O. Heme + H2O + trans,trans-Farnesyl diphosphate <=> Heme O + Diphosphate (R07411, EC 2.5.1.141). Catalysed by heme o synthase: cyoE (HER32_05575).
  Heme O => Heme A. Heme O + H2O + 2 Acceptor <=> Heme A + 2 Reduced acceptor (R07412, EC 1.17.99.9). Catalysed by heme a synthase: HER32_05580.
  GTP => 7,8-Dihydroneopterin 3'-triphosphate. GTP + H2O <=> 7,8-Dihydroneopterin 3'-triphosphate + Formate (R00424, EC 3.5.4.16). Catalysed by GTP cyclohydrolase IA: folE.
  7,8-Dihydroneopterin 3'-triphosphate => 6-Pyruvoyltetrahydropterin. 7,8-Dihydroneopterin 3'-triphosphate <=> 6-Pyruvoyltetrahydropterin + Triphosphate (R04286, EC 4.2.3.12). Catalysed by 6-pyruvoyltetrahydropterin/6-carboxytetrahydropterin synthase: HER32_03160, HER32_06225.
  Menaquinone => Menaquinol. Menaquinone + H+ + NADH <=> Menaquinol + NAD+ (R02964, EC 1.6.5.2). Catalysed by NAD(P)H dehydrogenase (quinone): HER32_03535.
  NAD+ => NADP+. ATP + NAD+ <=> ADP + NADP+ (R00104, EC 2.7.1.23). Catalysed by NAD+ kinase: HER32_12815.
  Dihydrofolate <=> Folate. Dihydrofolate + NAD+ <=> Folate + NADH + H+ (R02235, EC 1.5.1.3). Catalysed by dihydrofolate reductase: HER32_03655.
  Folate => Tetrahydrofolate. Tetrahydrofolate + 2 NAD+ <=> Folate + 2 NADH + 2 H+ (R00937, EC 1.5.1.3). Catalysed by dihydrofolate reductase: HER32_03655.
  Tetrahydrofolate <=> THF-L-glutamate. ATP + Tetrahydrofolate + L-Glutamate <=> ADP + Orthophosphate + THF-L-glutamate (R00942, EC 6.3.2.17). Catalysed by dihydrofolate synthase / folylpolyglutamate synthase: HER32_00590.
  Folate => Tetrahydrofolate. Tetrahydrofolate + 2 NADP+ <=> Folate + 2 NADPH + 2 H+ (R00940, EC 1.5.1.3). Catalysed by dihydrofolate reductase: HER32_03655.
  Dihydrofolate <=> Folate. Dihydrofolate + NADP+ <=> Folate + NADPH + H+ (R02236, EC 1.5.1.3). Catalysed by dihydrofolate reductase: HER32_03655.
  UDP-glucuronate <=> UDP-D-galacturonate (R01385, EC 5.1.3.6). Catalysed by UDP-glucuronate 4-epimerase: HER32_00715.
  Enzyme N6-(dihydrolipoyl)lysine <=> Enzyme N6-(lipoyl)lysine. Enzyme N6-(dihydrolipoyl)lysine + NAD+ <=> Enzyme N6-(lipoyl)lysine + NADH + H+ (R07618, EC 1.8.1.4). Catalysed by dihydrolipoyl dehydrogenase: lpdA (HER32_11495), lpdA (HER32_16385).
  L-Methionine => S-Adenosyl-L-methionine. Orthophosphate + Diphosphate + S-Adenosyl-L-methionine <=> ATP + L-Methionine + H2O (R00177, EC 2.5.1.6). Catalysed by S-adenosylmethionine synthetase: HER32_08215.
  Nicotinamide => Nicotinate. Nicotinamide + H2O <=> Nicotinate + Ammonia (R01268, EC 3.5.1.19). Catalysed by nicotinamidase/pyrazinamidase: pncA (HER32_03890).
  Nicotinate => Nicotinate D-ribonucleotide. Nicotinate D-ribonucleotide + Diphosphate + ADP + Orthophosphate <=> Nicotinate + 5-Phospho-alpha-D-ribose 1-diphosphate + ATP + H2O + H+ (R01724, EC 6.3.4.21). Catalysed by nicotinate phosphoribosyltransferase: HER32_11805.
  Cob(I)alamin => Cobamide coenzyme. ATP + Cob(I)alamin <=> Triphosphate + Cobamide coenzyme (R01492, EC 2.5.1.17). Catalysed by cob(I)alamin adenosyltransferase: HER32_05820.
  3-(4-Hydroxyphenyl)pyruvate => Homogentisate. 3-(4-Hydroxyphenyl)pyruvate + Oxygen <=> Homogentisate + CO2 (R02521, EC 1.13.11.27). Catalysed by 4-hydroxyphenylpyruvate dioxygenase: hppD (HER32_03750).
  L-Cysteine => [Enzyme]-S-sulfanylcysteine. [Enzyme]-cysteine + L-Cysteine <=> [Enzyme]-S-sulfanylcysteine + L-Alanine (R07460, EC 2.8.1.7). Catalysed by cysteine desulfurase: HER32_03695, HER32_12905.
  7,8-Dihydrobiopterin => Tetrahydrobiopterin. Tetrahydrobiopterin + NADP+ <=> 7,8-Dihydrobiopterin + NADPH + H+ (R11765, EC 1.5.1.3). Catalysed by dihydrofolate reductase: HER32_03655.
  THF-polyglutamate <=> THF-polyglutamate. ATP + THF-polyglutamate(n) + L-Glutamate <=> ADP + Orthophosphate + THF-polyglutamate(n+1) (R04241, EC 6.3.2.17). Catalysed by dihydrofolate synthase / folylpolyglutamate synthase: HER32_00590.

Modules complete in this genome:
  Tetrahydrofolate biosynthesis, GTP => THF (M00126)
  Adenine ribonucleotide biosynthesis, IMP => ADP,ATP (M00049)
  Pyrimidine ribonucleotide biosynthesis, UMP => UDP/UTP,CDP/CTP (M00052)
  Coenzyme A biosynthesis, pantothenate => CoA (M00120)
  Heme biosynthesis, plants and bacteria, glutamate => heme (M00121)
  Biotin biosynthesis, pimeloyl-ACP/CoA => biotin (M00123)
  Lipoic acid biosynthesis, plants and bacteria, octanoyl-ACP => dihydrolipoyl-E2/H (M00881)
